One subsystem of unknown_taxon_SEED_model (freiburgermsu/CommScores), a genome-scale metabolic model of an organism or community that the file does not name: 13 reactions and 17 genes.
The model file names no subsystems; reactions are grouped by the subsystem or pathway that their identifiers have in BiGG, VMH, KEGG or MetaCyc, so a group may be only a fragment of its pathway.

1. dimethyallyl diphosphate:NADP+ oxidoreductase, EC 1.17.1.2
   NADPH + H+ + 1-Hydroxy-2-methyl-2-butenyl 4-diphosphate → H2O + NADP + DMAPP  (cytosol)
   Genes: PAg2_S8_assembly.RAST.CDS.3928 or PAg2_S8_assembly.RAST.CDS.3928_mRNA

2. Isopentenyl-diphosphate delta3-delta2-isomerase, EC 5.3.3.2
   Isopentenyldiphosphate ⇌ DMAPP  (cytosol)
   Genes: PAg2_S8_assembly.RAST.CDS.100 or PAg2_S8_assembly.RAST.CDS.100_mRNA

3. Dimethylallyl-diphosphate:isopentenyl-diphosphate, EC 2.5.1.1
   Isopentenyldiphosphate + DMAPP → PPi + H+ + Geranyldiphosphate  (cytosol)
   Genes: PAg2_S8_assembly.RAST.CDS.3271

4. Geranyl-diphosphate:isopentenyl-diphosphate geranyltrans-transferase, EC 2.5.1.10
   Isopentenyldiphosphate + Geranyldiphosphate → PPi + H+ + Farnesyldiphosphate  (cytosol)
   Genes: PAg2_S8_assembly.RAST.CDS.3271

5. trans trans Farnesyl diphosphate isopentenyl diphosphate farnesyltranstransferase, EC 2.5.1.29
   Isopentenyldiphosphate + Farnesyldiphosphate → PPi + H+ + Geranylgeranyl diphosphate  (cytosol)
   Genes: PAg2_S8_assembly.RAST.CDS.4055 or PAg2_S8_assembly.RAST.CDS.4055_mRNA

6. 2E 6E farnesyl diphosphate isopentenyl diphosphate farnesyltranstransferase adding 5 isopentenyl units, EC 2.5.1.90
   5 Isopentenyldiphosphate + Farnesyldiphosphate → 5 PPi + 5 H+ + Farnesylfarnesylgeraniol  (cytosol)
   Genes: PAg2_S8_assembly.RAST.CDS.2104 or PAg2_S8_assembly.RAST.CDS.2104_mRNA

7. 1-Deoxy-D-xylulose-5-phosphate isomeroreductase, EC 1.1.1.267
   NADP + 2-C-methyl-D-erythritol4-phosphate ⇌ NADPH + H+ + 1-deoxy-D-xylulose5-phosphate  (cytosol)
   Genes: PAg2_S8_assembly.RAST.CDS.4493 or PAg2_S8_assembly.RAST.CDS.4493_mRNA

8. 1-hydroxy-2-methyl-2-(E)-butenyl 4-diphosphate reductase (dmpp), EC 1.17.1.2
   NADH + H+ + 1-Hydroxy-2-methyl-2-butenyl 4-diphosphate → H2O + NAD + DMAPP  (cytosol)
   Genes: (PAg2_S8_assembly.RAST.CDS.3928 or PAg2_S8_assembly.RAST.CDS.3928_mRNA) or PAg2_S8_assembly.RAST.CDS.3928

9. isopentenyl diphosphate NAD plus oxidoreductase, EC 1.17.1.2
   NADH + H+ + 1-Hydroxy-2-methyl-2-butenyl 4-diphosphate → H2O + NAD + Isopentenyldiphosphate  (cytosol)
   Genes: PAg2_S8_assembly.RAST.CDS.3928 or PAg2_S8_assembly.RAST.CDS.3928_mRNA

10. CTP: 2-C-Methyl-D-erythritol 4-phosphate cytidylyltransferase, EC 2.7.7.60
   CTP + 2-C-methyl-D-erythritol4-phosphate → PPi + 4--cytidine5-diphospho-2-C-methyl-D-erythritol  (cytosol)
   Genes: PAg2_S8_assembly.RAST.CDS.4261 or PAg2_S8_assembly.RAST.CDS.4261_mRNA

11. ATP 4 Cytidine 5 diphospho 2 C methyl D erythritol 2 phosphotransferase, EC 2.7.1.148
   ATP + 4--cytidine5-diphospho-2-C-methyl-D-erythritol → ADP + H+ + 2-phospho-4--cytidine5-diphospho-2-C-methyl-D-erythritol  (cytosol)
   Genes: PAg2_S8_assembly.RAST.CDS.536 or PAg2_S8_assembly.RAST.CDS.536_mRNA

12. 2 Phospho 4 cytidine 5 diphospho 2 C methyl D erythritol CMP lyase cyclizing, EC 4.6.1.12
   2-phospho-4--cytidine5-diphospho-2-C-methyl-D-erythritol ⇌ CMP + 2-C-methyl-D-erythritol2-4-cyclodiphosphate  (cytosol)
   Genes: PAg2_S8_assembly.RAST.CDS.4262 or PAg2_S8_assembly.RAST.CDS.4262_mRNA

13. isopentenyl-diphosphate:NAD(P)+ oxidoreductase, EC 1.17.1.2
   NADPH + H+ + 1-Hydroxy-2-methyl-2-butenyl 4-diphosphate → H2O + NADP + Isopentenyldiphosphate  (cytosol)
   Genes: (PAg2_S8_assembly.RAST.CDS.3928 or PAg2_S8_assembly.RAST.CDS.3928_mRNA) or PAg2_S8_assembly.RAST.CDS.3928

Subsystem: Terpenoid backbone biosynthesis